Transport in Gardnerella vaginalis
Subsystem of 2702.191 (emmamglass/bacterialvaginosis_interactions), a genome-scale metabolic model of Gardnerella vaginalis. It holds 65 reactions.
The model file names no subsystems; reactions are grouped by the subsystem or pathway that their identifiers have in BiGG, VMH, KEGG or MetaCyc, so a group may be only a fragment of its pathway.

1. Dipeptide transport (met-ala) (rxn30281_c)
   L-met-L-ala [extracellular] ⇌ L-met-L-ala [cytosol]

2. Dipeptide transport (ala-his) (rxn30265_c)
   L-ala-L-his [extracellular] ⇌ L-ala-L-his [cytosol]

3. L-Prolinylglycine transport via diffusion (extracellular to periplasm) (rxn09190_c)
   L-Prolinylglycine [extracellular] ⇌ L-Prolinylglycine [cytosol]

4. Fructoselysine transport via proton symport (periplasm) (rxn08533_c)
   fructoselysine [extracellular] + H+ [extracellular] ⇌ fructoselysine [cytosol] + H+ [cytosol]

5. D-alanyl-D-alanine (DalaDala) transport via diffusion (extracellular to periplasm) (rxn08099_c)
   Ala-Ala [extracellular] ⇌ Ala-Ala [cytosol]

6. all-trans-Octaprenyl diphosphate (rxn09732_c)
   Farnesylfarnesylgeraniol [extracellular] ⇌ Farnesylfarnesylgeraniol [cytosol]

7. Acyl-[acyl-carrier-protein] transporter, mitochondrial (rxn13152_c)
   Acetyl-ACP [extracellular] ⇌ Acetyl-ACP [cytosol]

8. manganese transport in via proton symport (rxn05618_c), EC 2.A.55.-.-
   Mn2+ [extracellular] + H+ [extracellular] ⇌ Mn2+ [cytosol] + H+ [cytosol]

9. Transport of dethiobiotin, mitochondrial (rxn13121_c)
   Dethiobiotin [extracellular] ⇌ Dethiobiotin [cytosol]

10. TRANS-RXN0-478.cp (rxn29218_c)
   Selenate [extracellular] + H2O [extracellular] + ATP [cytosol] ⇌ ADP [cytosol] + Phosphate [cytosol] + H+ [cytosol] + Selenate [cytosol]

11. - (rxn32282_c)
   Malonyl-CoA [extracellular] ⇌ Malonyl-CoA [cytosol]

12. 5-Methyltetrahydrofolate mitochondrial transport via diffusion (rxn09789_c)
   5-Methyltetrahydrofolate [extracellular] ⇌ 5-Methyltetrahydrofolate [cytosol]

13. LalaDgluMdapDala (pentapeptide) transport via diffusion (extracellular to periplasm) (rxn08009_c)
   L-alanine-D-glutamate-meso-2,6-diaminoheptanedioate-D-alanine [extracellular] ⇌ L-alanine-D-glutamate-meso-2,6-diaminoheptanedioate-D-alanine [cytosol]

14. fatty acid peroxisomal transport (rxn09842_c)
   tetracosanoate [extracellular] ⇌ tetracosanoate [cytosol]

15. 3-Methyl-2-oxopentanoate transport, diffusion, mitochondrial (rxn09798_c)
   3MOP [extracellular] ⇌ 3MOP [cytosol]

16. fatty acid peroxisomal transport via ABC system (rxn09851_c)
   Tetradecenoyl-CoA [extracellular] + H2O [extracellular] + ATP [cytosol] ⇌ Tetradecenoyl-CoA [cytosol] + ADP [cytosol] + Phosphate [cytosol] + H+ [cytosol]

17. Dipeptide transport (ala-leu) (rxn30267_c)
   L-ala-L-leu [extracellular] ⇌ L-ala-L-leu [cytosol]

18. Chloride/Proton Antiport (rxn08233_c)
   2 Cl- [extracellular] + H+ [extracellular] ⇌ H+ [cytosol] + 2 Cl- [cytosol]

19. magnesium (Mg+2) transport in/out via proton antiport (periplasm) (rxn08921_c)
   Mg [extracellular] + 2 H+ [extracellular] ⇌ 2 H+ [cytosol] + Mg [cytosol]

20. Trans-Rxnavi-26433.Ce.Brachyexp.Cpd0-1133_Cpd0-1133 (rxn29456_c)
   Celloheptaose [extracellular] ⇌ Celloheptaose [cytosol]

21. glycerophoglycerol transport via diffusion (extracellular to periplasm) (rxn08562_c)
   Glycerophosphoglycerol [extracellular] ⇌ Glycerophosphoglycerol [cytosol]

22. Intracellular_FADH2_transport (rxn32642_c)
   FADH2 [extracellular] ⇌ FADH2 [cytosol]

23. TRANS-RXN0-479.cp (rxn29219_c)
   Selenite [extracellular] + H2O [extracellular] + ATP [cytosol] ⇌ ADP [cytosol] + Phosphate [cytosol] + H+ [cytosol] + Selenite [cytosol]

24. catechol transport via diffusion (extracellular to periplasm) (rxn12789_c)
   Catechol [extracellular] ⇌ Catechol [cytosol]

25. Dipeptide transport (ala-gln) (rxn30269_c)
   L-ala-L-gln [extracellular] ⇌ L-ala-L-gln [cytosol]

26. TRANS-RXN0-480.cp (rxn29220_c)
   Selenocysteine [extracellular] ⇌ Selenocysteine [cytosol]

27. Acyl-[acyl-carrier-protein] transporter, mitochondrial (rxn13157_c)
   hexadecanoyl-acp [extracellular] ⇌ hexadecanoyl-acp [cytosol]

28. Fe (III) Reductase (methylmenaquinone 7: 2H per 2 e-) (rxn13703_c)
   2 fe3 [extracellular] + methymenaquinol 7 [extracellular] ⇌ methylmenaquinone 7 [cytosol] + 2 H+ [cytosol] + 2 Fe2+ [cytosol]

29. Sulfite Reductase (methylmenaquinone) (rxn13746_c)
   Sulfite [extracellular] + 3 methymenaquinol 7 [extracellular] ⇌ 3 H2O [cytosol] + H2S [cytosol] + 3 methylmenaquinone 7 [cytosol]

30. Co(III) Reductase: S. oneidensis (rxn13679_c)
   methymenaquinol 7 [extracellular] + 2 Co3+ [extracellular] ⇌ 2 H+ [cytosol] + 2 Co2+ [cytosol] + methylmenaquinone 7 [cytosol]

31. citrate transport in via Co complex (rxn05522_c)
   H+ [extracellular] + Citrate [extracellular] + Co2+ [extracellular] ⇌ H+ [cytosol] + Citrate [cytosol] + Co2+ [cytosol]

32. Dicarboxylate/tricarboxylate carrier (oaa:cit) (rxn34518_c)
   Oxaloacetate [extracellular] + Citrate [extracellular] ⇌ Citrate [cytosol] + Oxaloacetate [cytosol]

33. malate/oxaloacetate shuttle (rxn09836_c)
   Oxaloacetate [extracellular] + L-Malate [extracellular] ⇌ Oxaloacetate [cytosol] + L-Malate [cytosol]

34. Tetrathionate Reductase (rxn13752_c)
   Tetrathionate [extracellular] + methymenaquinol 7 [extracellular] ⇌ 2 H2S2O3 [cytosol] + methylmenaquinone 7 [cytosol]

35. calcium (Ca+2) transport via diffusion (extracellular to periplasm) (rxn08186_c)
   Ca2+ [extracellular] ⇌ Ca2+ [cytosol]

36. sulfate transport exchange via proton symport (rxn10604_c)
   H+ [extracellular] + Sulfite [extracellular] ⇌ H+ [cytosol] + Sulfite [cytosol]

37. squalene endoplamic reticular transport (rxn09639_c)
   Supraene [extracellular] ⇌ Supraene [cytosol]

38. Mitochondrial thiamine pyrophosphate carrier 1 (rxn13096_c)
   TPP [extracellular] ⇌ TPP [cytosol]

39. Light_rxn_1 (rxn31584_c)
   2 NADPH [cytosol] + O2 [cytosol] + 14 H+ [cytosol] → 2 H2O [extracellular] + 2 NADP [cytosol] + 12 H+ [extracellular]

40. sulfate transport via sodium symport (rxn12811_c)
   Sulfate [extracellular] + 2 Na+ [extracellular] ⇌ Sulfate [cytosol] + 2 Na+ [cytosol]

41. dAMP transport via diffusion (extracellular to periplasm) (rxn08303_c)
   dAMP [extracellular] ⇌ dAMP [cytosol]

42. Trans-Rxnbwi-115630.Cg.Maizeexp.Udp-N-Acetyl-D-Glucosamine_Udp-N-Acetyl-D-Glucosamine (rxn38782_c)
   UDP-N-acetylglucosamine [extracellular] ⇌ UDP-N-acetylglucosamine [cytosol]

43. sphinganine 1-phosphate endoplasmic reticular transport (rxn13396_c)
   Sphinganine 1-phosphate [extracellular] ⇌ Sphinganine 1-phosphate [cytosol]

44. 3-methyl-2-oxobutanoate transport, diffusion, mitochondrial (rxn09799_c)
   3-Methyl-2-oxobutanoate [extracellular] ⇌ 3-Methyl-2-oxobutanoate [cytosol]

45. Quinolinate reversible mitochondrial transport (rxn09716_c)
   Quinolinate [extracellular] ⇌ Quinolinate [cytosol]

46. farnesyl diphosphate transport (mitochondrial) (rxn13290_c)
   Farnesyldiphosphate [extracellular] ⇌ Farnesyldiphosphate [cytosol]

47. Cotransport of L-alanine and H+ (rxn47859_c)
   2 L-Alanine [extracellular] + 2 H+ [extracellular] ⇌ 2 L-Alanine [cytosol] + 2 H+ [cytosol]

48. Cotransport of L-glycine and H+ (rxn42058_c)
   2 Glycine [extracellular] + 2 H+ [extracellular] ⇌ 2 Glycine [cytosol] + 2 H+ [cytosol]

49. Cotransport of L-serine and H+ (rxn42988_c)
   2 L-Serine [extracellular] + 2 H+ [extracellular] ⇌ 2 L-Serine [cytosol] + 2 H+ [cytosol]

50. Trans-Rxnbwi-115362.Ce.Maizeexp.Asn_Asn (rxn05220_c)
   L-Asparagine [extracellular] ⇌ L-Asparagine [cytosol]

51. Cotransport of L-leucine and H+ (rxn46214_c)
   2 H+ [extracellular] + 2 L-Leucine [extracellular] ⇌ 2 H+ [cytosol] + 2 L-Leucine [cytosol]

52. Cotransport of L-histidine and H+ (rxn44825_c)
   2 H+ [extracellular] + 2 L-Histidine [extracellular] ⇌ 2 H+ [cytosol] + 2 L-Histidine [cytosol]

53. - (rxn32502_c)
   L-Glutamate [extracellular] + L-Proline [extracellular] ⇌ L-Glutamate [cytosol] + L-Proline [cytosol]

54. aspartate-glutamate peroxisomal shuttle (rxn09865_c)
   L-Glutamate [extracellular] + L-Aspartate [extracellular] ⇌ L-Glutamate [cytosol] + L-Aspartate [cytosol]

55. Cotransport of L-cysteine and H+ (rxn47074_c)
   2 H+ [extracellular] + 2 L-Cysteine [extracellular] ⇌ 2 H+ [cytosol] + 2 L-Cysteine [cytosol]

56. tryptophan uptake (rxn05222_c)
   L-Tryptophan [extracellular] ⇌ L-Tryptophan [cytosol]

57. L-Lysine Transport Out Via Proton Antiport Reversible (rxn05305_c)
   L-Lysine [extracellular] + H+ [extracellular] ⇌ L-Lysine [cytosol] + H+ [cytosol]

58. Cotransport of L-methionine and H+ (rxn47471_c)
   2 L-Methionine [extracellular] + 2 H+ [extracellular] ⇌ 2 L-Methionine [cytosol] + 2 H+ [cytosol]

59. sodium independent glutamine/arginine exchange (rxn27379_c)
   L-Arginine [extracellular] + L-Glutamine [extracellular] ⇌ L-Arginine [cytosol] + L-Glutamine [cytosol]

60. L-Isoleucine Transport In Via Sodium Symport (rxn05241_c)
   L-Isoleucine [extracellular] + Na+ [extracellular] ⇌ L-Isoleucine [cytosol] + Na+ [cytosol]

61. Trans-Rxnbwi-115637.Ce.Maizeexp.Thr_Thr (rxn05300_c)
   H+ [extracellular] + L-Threonine [extracellular] ⇌ H+ [cytosol] + L-Threonine [cytosol]

62. glucose transport via diffusion (extracellular to periplasm) (rxn08617_c)
   D-Glucose [extracellular] ⇌ D-Glucose [cytosol]

63. L-Valine Transport In Via Sodium Symport (rxn05242_c)
   L-Valine [extracellular] + Na+ [extracellular] ⇌ L-Valine [cytosol] + Na+ [cytosol]

64. Trans-Rxnbwi-115637.Ce.Maizeexp.Tyr_Tyr (rxn05301_c), EC 2.A.3.1.-
   L-Tyrosine [extracellular] + H+ [extracellular] ⇌ H+ [cytosol] + L-Tyrosine [cytosol]

65. Cotransport of L-phenylalanine and H+ (rxn40745_c)
   2 L-Phenylalanine [extracellular] + 2 H+ [extracellular] ⇌ 2 L-Phenylalanine [cytosol] + 2 H+ [cytosol]